AGORA2 Myroides odoratimimus CCUG 10230: Heme synthesis
Organism: Myroides odoratimimus CCUG 10230
8 reactions and 7 genes.
Reactions are grouped by the subsystem they have in other AGORA2 strains.

1. Ferrochelatase, Cytosol (FCLTc)
   Fe2+ + Protoporphyrin -> 2 proton + Protoheme  (cytoplasm)
   Genes: HMPREF9712_RS14505

2. Heme O synthase (HEMEOS), EC 2.5.1.-
   Farnesyl diphosphate + Water + Protoheme -> Heme O + Diphosphate  (cytoplasm)
   Genes: HMPREF9712_RS03200

3. glutamate-1-semialdehyde aminotransferase (G1SAT), EC 5.4.3.8
   L-Glutamate 1-semialdehyde <-> 5-Amino-4-oxopentanoate  (cytoplasm)
   Genes: HMPREF9712_RS15570

4. Porphobilinogen Synthase (PPBNGS), EC 4.2.1.24
   2 5-Amino-4-oxopentanoate -> 2 Water + proton + Porphobilinogen  (cytoplasm)
   Genes: HMPREF9712_RS14550

5. Hydroxymethylbilane Synthase (HMBS), EC 2.5.1.61, 4.3.1.8
   Water + 4 Porphobilinogen -> Hydroxymethylbilane + 4 Ammonium  (cytoplasm)
   Genes: HMPREF9712_RS14520

6. Uroporphyrinogen Decarboxylase (Uroporphyrinogen Iii) (UPPDC1), EC 4.1.1.37
   4 proton + Uroporphyrinogen III -> 4 Carbon dioxide + Coproporphyrinogen III  (cytoplasm)
   Genes: HMPREF9712_RS14530

7. Coproporphyrinogen Oxidase (O2 Required) (CPPPGO), EC 1.3.3.3
   Coproporphyrinogen III + 2 proton + O2 -> 2 Carbon dioxide + 2 Water + Protoporphyrinogen IX  (cytoplasm)
   Genes: HMPREF9712_RS14540

8. uroporphyrinogen decarboxylase (uroporphyrinogen I) (UPPDC2b), EC 4.1.1.37
   UroporphyrinogenI + 4 proton -> 4 Carbon dioxide + Coproporphyrinogen I  (cytoplasm)
   Genes: HMPREF9712_RS14530